Thiamine metabolism in Gardnerella vaginalis
Subsystem of 2702.506 (emmamglass/bacterialvaginosis_interactions), a genome-scale metabolic model of Gardnerella vaginalis. It holds 7 reactions and 6 genes.
The model file names no subsystems; reactions are grouped by the subsystem or pathway that their identifiers have in BiGG, VMH, KEGG or MetaCyc, so a group may be only a fragment of its pathway.
Identifiers like gvg:HMPREF0421_20209 are KEGG genes, often of other species, which seem to stand in for this genome's matching genes.

reaction | equation | compartment | EC | gene rule | PMID
rxn28046_c: Hydroxymethylpyrimidine Kinase (Phosphorylating) | Toxopyrimidine + ATP ⇌ ADP + H+ + 4-Amino-5-phosphomethyl-2-methylpyrimidine | cytosol | 2.7.1.49 | gvg:HMPREF0421_20209 | -
rxn28109_c: Hydroxymethylpyrimidine Phosphokinase | 4-Amino-5-phosphomethyl-2-methylpyrimidine + ATP ⇌ 4-Amino-2-methyl-5-diphosphomethylpyrimidine + ADP | cytosol | 2.7.4.7 | gvg:HMPREF0421_20209 | -
rxn07295_c: glycine oxidase | Glycine → Iminoglycine + 2 H+ | cytosol | 1.4.3.19 | gvg:HMPREF0421_20253 | -
rxn31983_c: Hydroxyethylthiazole Kinase | 4-Methyl-5--2-hydroxyethyl-thiazole + ATP ⇌ 4-Methyl-5--2-phosphoethyl-thiazole + ADP + H+ | cytosol | 2.7.1.50 | gvh:HMPREF9231_0999 or gvh:HMPREF9231_0090 | -
rxn32226_c: Thiamine Pyrophosphokinase | Thiamin + ATP ⇌ TPP + AMP + H+ | cytosol | 2.7.6.2 | gvg:HMPREF0421_21167 | -
rxn31790_c: Thiamin Diphosphate Phosphohydrolase | H2O + TPP ⇌ Phosphate + H+ + Thiamine phosphate | cytosol | 3.6.1.15 | psuu:Psuf_007680 | -
rxn33098_c: Rxnqt-4191.D | Thiamine phosphate + H2O → Phosphate + H+ + Thiamin | cytosol | 3.1.3.-, 3.1.3.100, 3.1.3.2 | psuu:Psuf_007680 | -

Genes: gvg:HMPREF0421_20209, gvg:HMPREF0421_20253, gvg:HMPREF0421_21167, gvh:HMPREF9231_0999, gvh:HMPREF9231_0090, psuu:Psuf_007680